Cardiolipin Biosynthesis CL(a-13:0/i-13:0/i-24:0/a-13:0)[rac] (PW588640)

Organism: Bos taurus
Category: Metabolic
Propagated by homology from PW387794

Description
Cardiolipin (CL) is an important component of the inner mitochondrial membrane where it constitutes about 20% of the total lipid composition. It is essential for the optimal function of numerous enzymes that are involved in mitochondrial energy metabolism (Wikipedia). Cardiolipin biosynthesis occurs mainly in the mitochondria, but there also exists an alternative synthesis route for CDP-diacylglycerol that takes place in the endoplasmic reticulum. This second route may supplement this pathway. All membrane-localized enzymes are coloured dark green in the image. First, dihydroxyacetone phosphate (or glycerone phosphate) from glycolysis is used by the cytosolic enzyme glycerol-3-phosphate dehydrogenase [NAD(+)] to synthesize sn-glycerol 3-phosphate. Second, the mitochondrial outer membrane enzyme glycerol-3-phosphate acyltransferase esterifies an acyl-group to the sn-1 position of sn-glycerol 3-phosphate to form 1-acyl-sn-glycerol 3-phosphate (lysophosphatidic acid or LPA). Third, the enzyme 1-acyl-sn-glycerol-3-phosphate acyltransferase converts LPA into phosphatidic acid (PA or 1,2-diacyl-sn-glycerol 3-phosphate) by esterifying an acyl-group to the sn-2 position of the glycerol backbone. PA is then transferred to the inner mitochondrial membrane to continue cardiolipin synthesis. Fourth, magnesium-dependent phosphatidate cytidylyltransferase catalyzes the conversion of PA into CDP-diacylglycerol. Fifth, CDP-diacylglycerol--glycerol-3-phosphate 3-phosphatidyltransferase synthesizes phosphatidylglycerophosphate (PGP). Sixth, phosphatidylglycerophosphatase and protein-tyrosine phosphatase dephosphorylates PGP to form phosphatidylglycerol (PG). Last, cardiolipin synthase catalyzes the synthesis of cardiolipin by transferring a phosphatidyl group from a second CDP-diacylglycerol to PG. It requires a divalent metal cation cofactor.

Proteins
Glycerol-3-phosphate dehydrogenase [NAD(+)], cytoplasmic (GPD1, Q5EA88); Glycerol-3-phosphate dehydrogenase [NAD(+)], cytoplasmic (GPD1, Q2HJE6); Phosphatidate cytidylyltransferase 2 (CDS2, A0JNC1); CDP-diacylglycerol--glycerol-3-phosphate 3-phosphatidyltransferase, mitochondrial (PGS1, Q2KJ28); Glycerol-3-phosphate acyltransferase; 1-Acyl-sn-glycerol-3-phosphate acyltransferase epsilon; Phosphatidylglycerophosphatase and protein-tyrosine phosphatase 1; Cardiolipin synthase

Genes in the diagram
GPAM, AGPAT4, PTPMT1, CRLS1

Metabolites
Anteisotridecanoyl-CoA; CDP-DG(a-13:0/i-13:0); CDP-DG(i-24:0/a-13:0); Coenzyme A; Cytidine monophosphate; Cytidine triphosphate; Dihydroxyacetone phosphate; Glycerol 3-phosphate; Hydrogen Ion; Isotridecanoyl-CoA; LysoPA(a-13:0/0:0); NAD; NADH; PA(a-13:0/i-13:0); PG(16:0/16:0); PGP(a-13:0/i-13:0); Phosphate; Pyrophosphate; Water

Reactions among these elements
1. Dihydroxyacetone phosphate + NADH => Glycerol 3-phosphate + NAD; enzyme: Glycerol-3-phosphate dehydrogenase [NAD(+)], cytoplasmic (GPD1)
2. Anteisotridecanoyl-CoA + Glycerol 3-phosphate => Coenzyme A + LysoPA(a-13:0/0:0); enzyme: Glycerol-3-phosphate acyltransferase
3. LysoPA(a-13:0/0:0) + Isotridecanoyl-CoA => PA(a-13:0/i-13:0) + Coenzyme A; enzyme: 1-Acyl-sn-glycerol-3-phosphate acyltransferase epsilon
4. Cytidine triphosphate + PA(a-13:0/i-13:0) => Pyrophosphate + CDP-DG(a-13:0/i-13:0); enzyme: Phosphatidate cytidylyltransferase 2
5. CDP-DG(a-13:0/i-13:0) + Glycerol 3-phosphate => PGP(a-13:0/i-13:0) + Cytidine monophosphate; enzyme: CDP-diacylglycerol--glycerol-3-phosphate 3-phosphatidyltransferase, mitochondrial